Alanine and Aspartate Metabolism in Pseudomonas putida KT2440
Subsystem of P.put_malonate (SBGlab/introduccion_a_FLYCOP), a genome-scale metabolic model of Pseudomonas putida KT2440. It holds 9 reactions and 14 genes.
The model file names no subsystems; reactions are grouped by the subsystem or pathway that their identifiers have in BiGG, VMH, KEGG or MetaCyc, so a group may be only a fragment of its pathway.

1. L-asparaginase (ASNNpp), EC 3.5.1.1, 3.5.1.38, 3.5.5.4
   L-Asparagine + H2O → L-Aspartate + Ammonium  (periplasm)
   Genes: PP_2453

2. Alanine racemase (ALAR), EC 5.1.1.1
   L-Alanine ⇌ D-Alanine  (cytosol)
   Genes: PP_5269 or PP_3722

3. D-Amino acid dehydrogenase (DAAD), EC 1.4.99.1
   D-Alanine + FAD + H2O → FADH2 + Ammonium + Pyruvate  (cytosol)
   Genes: PP_4434 or PP_5270

4. L-alanine transaminase (ALATA_L), EC 2.6.1.2
   L-Alanine + 2-Oxoglutarate ⇌ L-Glutamate + Pyruvate  (cytosol)
   Genes: PP_1872 or PP_0817

5. Aspartate transaminase (ASPTA), EC 2.6.1.1
   2-Oxoglutarate + L-Aspartate ⇌ L-Glutamate + Oxaloacetate  (cytosol)
   Genes: PP_3721 or PP_1972

6. L-asparaginase (ASNN), EC 3.5.1.1, 3.5.1.38, 3.5.5.4
   L-Asparagine + H2O → L-Aspartate + Ammonium  (cytosol)
   Genes: PP_0495 or PP_1160

7. Asparagine synthase (glutamine-hydrolysing) (ASNS1), EC 6.3.5.4
   ATP + L-Aspartate + L-Glutamine + H2O → AMP + L-Asparagine + L-Glutamate + H+ + Diphosphate  (cytosol)
   Genes: PP_1750

8. L-aspartate oxidase (ASPO1), EC 1.4.3.16, 1.4.3.2
   L-Aspartate + H2O + O2 → Hydrogen peroxide + Oxaloacetate + Ammonium  (cytosol)
   Genes: PP_1426

9. L-aspartase (ASPT), EC 4.3.1.1
   L-Aspartate → Fumarate + Ammonium  (cytosol)
   Genes: PP_5338